Phenylalanine metabolism in an organism or community that the file does not name
Subsystem of allOutput (diCenzo-GC/S_meliloti_pSymA_swapping), a genome-scale metabolic model of an organism or community that the file does not name. It holds 6 reactions and 11 genes.
The model file names no subsystems; reactions are grouped by the subsystem or pathway that their identifiers have in BiGG, VMH, KEGG or MetaCyc, so a group may be only a fragment of its pathway.

1. Succinyl-CoA:acetyl-CoA C-acyltransferase (rxn00598), EC 2.3.1.-, 2.3.1.16, 2.3.1.174
   Acetyl-CoA + Succinyl-CoA <-> CoA + 3-Oxoadipyl-CoA  (cytosol)
   Genes: Annotated_BL225C.CDS.13441

2. (S)-3-hydroxyacyl-CoA:NAD+ oxidoreductase (rxn04750_c0), EC 1.1.1.157, 1.1.1.35
   NAD + (3S)-3-Hydroxyadipyl-CoA <-> NADH + H+ + 3-Oxoadipyl-CoA  (cytosol)
   Genes: (Annotated_BL225C.CDS.9206 or Annotated_BL225C.CDS.7300) and Annotated_BL225C.CDS.7300

3. L-Phenylalanine:2-oxoglutarate aminotransferase (rxn00493_c0), EC 2.6.1.1, 2.6.1.5, 2.6.1.57
   2-Oxoglutarate + L-Phenylalanine <-> L-Glutamate + Phenylpyruvate  (cytosol)
   Genes: Annotated_BL225C.CDS.10175 and (Annotated_BL225C.CDS.7813 or Annotated_BL225C.CDS.9625 or Annotated_BL225C.CDS.11992)

4. Phenylpyruvate:oxygen oxidoreductase (hydroxylating,decarboxylating) (rxn00999_c0), EC 1.13.11.27
   O2 + Phenylpyruvate -> CO2 + 2-Hydroxyphenylacetate  (cytosol)
   Genes: Annotated_BL225C.CDS.9905 or Annotated_BL225C.CDS.13449

5. L-Phenylalanine carboxy-lyase (rxn00497_c0), EC 4.1.1.28, 4.1.1.53
   H+ + L-Phenylalanine -> CO2 + Phenethylamine  (cytosol)
   Genes: Annotated_BL225C.CDS.13690

6. Phenylacetaldehyde:NAD+ oxidoreductase (rxn01840_c0), EC 1.2.1.39, 1.2.1.5
   NAD + H2O + alpha-Tolualdehyde <-> NADH + H+ + PACT  (cytosol)
   Genes: Annotated_BL225C.CDS.11791